pyrimidine deoxyribonucleotides de novo biosynthesis II in an organism or community that the file does not name
Subsystem of 378_genome (pavan-kumar-s/community_modelling), a genome-scale metabolic model of an organism or community that the file does not name. It holds 35 reactions and 5 genes.

reaction | equation | compartment | EC | gene rule | PMID
NAD+ phosphohydrolase | H2O + NAD → 2 H+ + AMP + Nicotinamide ribonucleotide | cytosol | 3.6.1.9, 3.6.1.19 | NODE_2_978505_978936 or NODE_3_64953_64375 | -
ATP:2'-deoxy-5-hydroxymethylcytidine-5'-diphosphate phosphotransferase | ATP + 2'-Deoxy-5-hydroxymethylcytidine-5'-diphosphate ⇌ ADP + 2'-Deoxy-5-hydroxymethylcytidine-5'-triphosphate | cytosol | 2.7.4.6 | NODE_1_1459356_1459814 | -
ATP:UDP phosphotransferase | ATP + UDP ⇌ ADP + UTP | cytosol | 2.7.4.6 | NODE_1_1459356_1459814 | -
Uridine triphosphate pyrophosphohydrolase | H2O + UTP → 2 H+ + PPi + UMP | cytosol | 3.6.1.9, 3.6.1.19 | NODE_2_978505_978936 or NODE_3_64953_64375 | -
Anaerobic Uridine desoxribonucleotide-triphosphate reductase | H+ + UTP + Formate → CO2 + H2O + dUTP | cytosol | 1.1.98.6 | NODE_3_705805_707994 | -
dUTP nucleotidohydrolase | H2O + dUTP → 2 H+ + PPi + dUMP | cytosol | 3.6.1.9, 3.6.1.19 | NODE_2_978505_978936 or NODE_3_64953_64375 | -
ATP:dUMP phosphotransferase | H+ + ATP + dUMP ⇌ ADP + dUDP | cytosol | 2.7.4.12, 2.7.4.13, 2.7.4.9 | - | -
ATP:dUDP phosphotransferase | ATP + dUDP ⇌ ADP + dUTP | cytosol | 2.7.4.6 | NODE_1_1459356_1459814 | -
5,10-Methylenetetrahydrofolate:dUMP C-methyltransferase | 5-10-Methylenetetrahydrofolate + dUMP → Dihydrofolate + dTMP | cytosol | 2.1.1.45 | NODE_3_285885_286676 | -
ATP:dTMP phosphotransferase | H+ + ATP + dTMP ⇌ ADP + dTDP | cytosol | 2.7.4.12, 2.7.4.13, 2.7.4.9 | - | -
ATP:dTDP phosphotransferase | ATP + dTDP ⇌ ADP + TTP | cytosol | 2.7.4.6 | NODE_1_1459356_1459814 | -
TMDSf | 5-10-Methylenetetrahydrofolate + dUMP + FMNH2 ⇌ H+ + FMN + Tetrahydrofolate + dTMP | cytosol | 2.1.1.45 | NODE_3_285885_286676 | -
FAD nucleotidohydrolase | H2O + FAD → 2 H+ + AMP + FMN | cytosol | 3.6.1.9, 3.6.1.19 | NODE_2_978505_978936 or NODE_3_64953_64375 | -
UDP-glucose glucophosphohydrolase | H2O + UDP-glucose → 2 H+ + UMP + Glucose-1-phosphate | cytosol | 3.6.1.9, 3.6.1.19 | NODE_2_978505_978936 or NODE_3_64953_64375 | -
ATP:GDP phosphotransferase | ATP + GDP ⇌ ADP + GTP | cytosol | 2.7.4.6 | NODE_1_1459356_1459814 | -
ATP:nucleoside-diphosphate phosphotransferase | ATP + NDP ⇌ ADP + NTP | cytosol | 2.7.4.6 | NODE_1_1459356_1459814 | -
GTP diphosphohydrolase (diphosphate-forming) | H2O + GTP → 2 H+ + PPi + GMP | cytosol | 3.6.1.9, 3.6.1.19 | NODE_2_978505_978936 or NODE_3_64953_64375 | -
3'-phosphoadenylyl-sulfate sulfohydrolase | H2O + 3-phosphoadenylylsulfate → 2 H+ + Adenosine 3-5-bisphosphate + Sulfate | cytosol | 3.6.1.9, 3.6.1.19 | NODE_2_978505_978936 or NODE_3_64953_64375 | -
ATP:CDP phosphotransferase | ATP + CDP ⇌ ADP + CTP | cytosol | 2.7.4.6 | NODE_1_1459356_1459814 | -
Anaerobic Cytosine desoxribonucleotide-triphosphate reductase | H+ + Formate + CTP → CO2 + H2O + dCTP | cytosol | 1.1.98.6 | NODE_3_705805_707994 | -
ATP:dCDP phosphotransferase | ATP + dCDP ⇌ ADP + dCTP | cytosol | 2.7.4.6 | NODE_1_1459356_1459814 | -
ATP:IDP phosphotransferase | ATP + IDP ⇌ ADP + ITP | cytosol | 2.7.4.6 | NODE_1_1459356_1459814 | -
Inosine 5'-triphosphate pyrophosphohydrolase | H2O + ITP → 2 H+ + PPi + IMP | cytosol | 3.6.1.9, 3.6.1.19 | NODE_2_978505_978936 or NODE_3_64953_64375 | -
ATP:dADP phosphotransferase | ATP + dADP ⇌ ADP + dATP | cytosol | 2.7.4.6 | NODE_1_1459356_1459814 | -
ATP:dGDP phosphotransferase | ATP + dGDP ⇌ ADP + dGTP | cytosol | 2.7.4.6 | NODE_1_1459356_1459814 | -
2'-Deoxyguanosine 5'-triphosphate diphosphohydrolase | H2O + dGTP → 2 H+ + PPi + dGMP | cytosol | 3.6.1.9, 3.6.1.19 | NODE_2_978505_978936 or NODE_3_64953_64375 | -
XTP pyrophosphohydrolase | H2O + XTP → 2 H+ + PPi + XMP | cytosol | 3.6.1.9, 3.6.1.19 | NODE_2_978505_978936 or NODE_3_64953_64375 | -
Deamino-NAD+ nucleotidohydrolase | H2O + Deamido-NAD → 2 H+ + AMP + Nicotinate ribonucleotide | cytosol | 3.6.1.9, 3.6.1.19 | NODE_2_978505_978936 or NODE_3_64953_64375 | -
Dephospho-CoA nucleotidohydrolase | H2O + Dephospho-CoA → 2 H+ + AMP + Phosphopantetheine | cytosol | 3.6.1.9, 3.6.1.19 | NODE_2_978505_978936 or NODE_3_64953_64375 | -
ATP:dIDP phosphotransferase | ATP + dIDP ⇌ ADP + dITP | cytosol | 2.7.4.6 | NODE_1_1459356_1459814 | -
2'-Deoxyinosine-5'-triphosphate pyrophosphohydrolase | H2O + dITP → 2 H+ + PPi + dIMP | cytosol | 3.6.1.9, 3.6.1.19 | NODE_2_978505_978936 or NODE_3_64953_64375 | -
Dinucleotide nucleotidohydrolase | H2O + Dinucleotide → 2 Mononucleotide | cytosol | 3.6.1.9, 3.6.1.19 | NODE_2_978505_978936 or NODE_3_64953_64375 | -
inosine triphosphate pyrophosphatase | H2O + 6-Thioinosine-5'-triphosphate → H+ + PPi + 6-Thioinosine 5'-monophosphate | cytosol | 3.6.1.9, 3.6.1.19 | NODE_2_978505_978936 or NODE_3_64953_64375 | -
Anaerobic Adenosine desoxribonucleotide-triphosphate reductase | H+ + ATP + Formate → CO2 + H2O + dATP | cytosol | 1.1.98.6 | NODE_3_705805_707994 | -
Anaerobic Guanine desoxribonucleotide-triphosphate reductase | H+ + Formate + GTP → CO2 + H2O + dGTP | cytosol | 1.1.98.6 | NODE_3_705805_707994 | -